Male whole body metabolic reconstruction, Harvetta. (Digital-Metabolic-Twin-Centre/gpuGEM): Transport, extracellular (part 79 of 94)
Organism: Homo sapiens
17797 reactions and 281 genes.

- H2O [extracellular space] ⇌ H2O [cytosol]. H2O Transport via Diffusion, no gene assigned. MetaNetX MNXR98641.
- Oxygen [extracellular space] ⇌ Oxygen [cytosol]. O2 Transport (Diffusion), no gene assigned. MetaNetX MNXR102090.
- Ammonia [extracellular space] ⇌ Ammonia [cytosol]. Transport of Ammonium ion (EC 3.2.1.18), no gene assigned. MetaNetX MNXR82602.
- Hypoxanthine [extracellular space] ⇌ Hypoxanthine [cytosol]. Hypoxanthine Transport, encoded by SLC29A2. MetaNetX MNXR100749.
- Pyridoxine [extracellular space] ⇌ Pyridoxine [cytosol]. Transport of Pyridoxine via Diffusion, no gene assigned. MetaNetX MNXR103364.
- Pyridoxal [extracellular space] ⇌ Pyridoxal [cytosol]. Transport of Pyridoxal, no gene assigned. MetaNetX MNXR103370.
- Pyridoxamine [extracellular space] ⇌ Pyridoxamine [cytosol]. Transport of Pyridoxamine via Diffusion, no gene assigned. MetaNetX MNXR103358.
- Acetaldehyde [extracellular space] ⇌ Acetaldehyde [cytosol]. Acetaldehyde Reversible Transport, no gene assigned. MetaNetX MNXR95212.
- Sodium [extracellular space] + L-Glutamine [extracellular space] → Sodium [cytosol] + L-Glutamine [cytosol]. "Transport of L-Glutamine via Sodium Symport, Reversible", encoded by SLC38A1 or SLC6A14 or SLC38A2 or SLC38A4 or (SLC6A19 and CLTRN) or (SLC6A19 and ACE2). MetaNetX MNXR100261.
- L-Glutamine [extracellular space] ⇌ L-Glutamine [cytosol]. Major Facilitator (Mfs) Tcdb:2.A.1.44.1, encoded by SLC43A1. MetaNetX MNXR2708.
- H2O [cytosol] + ATP [cytosol] + "Trans,Cis,Cis-2,11,14-Eicosatrienoic Acid" [cytosol] → Hydrogen Ion [cytosol] + ADP [cytosol] + Phosphate [cytosol] + "Trans,Cis,Cis-2,11,14-Eicosatrienoic Acid" [extracellular space]. "Transport of Trans, Cis, Cis-2, 11, 14-Eicosatrienoic Acid", no gene assigned.
- H2O [cytosol] + ATP [cytosol] + Protoporphyrin IX [cytosol] → Hydrogen Ion [cytosol] + ADP [cytosol] + Phosphate [cytosol] + Protoporphyrin IX [extracellular space]. Transport by ABCg2 into Extracellular Space, encoded by ABCG2.
- H2O [cytosol] + ATP [cytosol] + Coproporphyrin III [cytosol] → Hydrogen Ion [cytosol] + ADP [cytosol] + Phosphate [cytosol] + Coproporphyrin III [extracellular space]. Transport by Atb Binding Cassette Transporter ABCc2 into Extracellular Space, encoded by SLCO1B1 or SLCO1B3 or SLCO2B1.
- "3,4-Dihydroxymandelic acid" [cytosol] ⇌ "3,4-Dihydroxymandelic acid" [extracellular space]. "3, 4-Dihydroxymandelate Transport, Cytosol", encoded by SLC22A8 or SLC22A6.
- Squalene [cytosol] → Squalene [extracellular space]. "Transport of Squalene, Extracellular Space, within Chylomicron", no gene assigned.
- 13-cis-Retinoic acid [cytosol] ⇌ 13-cis-Retinoic acid [extracellular space]. Transport of 13-Cis-Retinoate, no gene assigned.
- Porphobilinogen [cytosol] ⇌ Porphobilinogen [extracellular space]. Assumed Passive Diffusion into Extracellular Space, no gene assigned.
- Propylene glycol [cytosol] ⇌ Propylene glycol [extracellular space]. Assumed Passive Diffusion into Extracellular Space, no gene assigned.
- S-Adenosylmethioninamine [cytosol] ⇌ S-Adenosylmethioninamine [extracellular space]. Assumed Passive Diffusion into Extracellular Space, no gene assigned.
- Gluconic acid [cytosol] ⇌ Gluconic acid [extracellular space]. Assumed Passive Diffusion into Extracellular Space, no gene assigned.
- Sphinganine [extracellular space] ⇌ Sphinganine [cytosol]. Passive Diffusion into Extracellular Space, no gene assigned.
- H2O [cytosol] + ATP [cytosol] + 5-S-Glutathionyl-Dopamine [cytosol] → Hydrogen Ion [cytosol] + ADP [cytosol] + Phosphate [cytosol] + 5-S-Glutathionyl-Dopamine [extracellular space]. Transport of 5-S-Glutathionyl-Dopamine, encoded by RALBP1 or ABCC1.
- 3-Hydroxy-Adipate [extracellular space] → 3-Hydroxy-Adipate [bcK]. Kidney 3hadpac(e) [bcK], no gene assigned.
- Adipic acid [extracellular space] → Adipic acid [bcK]. Kidney adpac(e) [bcK], no gene assigned.
- "Chondroitin Sulfate E (GalNac4,6Dis-Glca) Proteoglycan" [Golgi apparatus] → "Chondroitin Sulfate E (GalNac4,6Dis-Glca) Proteoglycan" [extracellular space]. "Chondroitin Sulfate E Transport, Golgi to Extracellular", no gene assigned. MetaNetX MNXR96934.
- Leukotriene A4 [extracellular space] ⇌ Leukotriene A4 [cytosol]. Transport of Leukotriene A4, encoded by SLC22A10. MetaNetX MNXR101044.
- Leukotriene A4 [luC] ⇌ Leukotriene A4 [cytosol]. Transport of Leukotriene A4Transport of Leukotriene Intracellular (Colon), encoded by SLC22A10.
- Leukotriene A4 [bpC] ⇌ Leukotriene A4 [cytosol]. Transport of Leukotriene A4Transport of Leukotriene Intracellular (Colon), encoded by SLC22A10.
- Triglyceride [extracellular space] ⇌ Triglyceride [cytosol]. Triacylglycerol Transport, no gene assigned. MetaNetX MNXR104712.
- Vaccenic acid [extracellular space] ⇌ Vaccenic acid [cytosol]. Fatty Acid Transport via Diffusion, no gene assigned. MetaNetX MNXR105180.
- Vaccenic acid [luC] ⇌ Vaccenic acid [cytosol]. Fatty Acid Transport via Diffusion (Colon), no gene assigned.
- Vaccenic acid [bpC] ⇌ Vaccenic acid [cytosol]. Fatty Acid Transport via Diffusion (Colon), no gene assigned.
- 6-Keto-prostaglandin F1a [endoplasmic reticulum] ⇌ 6-Keto-prostaglandin F1a [cytosol]. "Transport of 6-Oxo-Prostaglandin F1Alpha, Intracellular", no gene assigned.
- Homogentisic acid [cytosol] ⇌ Homogentisic acid [extracellular space]. Transport of Homogentisate, no gene assigned.
- Erucic acid [cytosol] ⇌ Erucic acid [extracellular space]. Ce2512Te, no gene assigned.
- D-Xylulose [cytosol] ⇌ D-Xylulose [extracellular space]. Assumed Passive Diffusion into Extracellular Space, no gene assigned.
- "Lithocholic acid-24glucuronide, CDCA-24G" [cytosol] ⇌ "Lithocholic acid-24glucuronide, CDCA-24G" [endoplasmic reticulum]. Glucuronidated Compound Transport (LCA-24G), no gene assigned.
- "Lithocholic acid-3glucuronide, CDCA-3G" [cytosol] ⇌ "Lithocholic acid-3glucuronide, CDCA-3G" [endoplasmic reticulum]. Glucuronidated Compound Transport (LCA-3G), no gene assigned.
- Sodium [luC] + "3,5-Diiodo-L-tyrosine" [cytosol] ⇌ Sodium [cytosol] + "3,5-Diiodo-L-tyrosine" [luC]. Transport of 3, 5-Diiodo-L-Tyrosine (Colon), no gene assigned.
- Sodium [luC] + Iodotyrosine [cytosol] ⇌ Sodium [cytosol] + Iodotyrosine [luC]. Transport of 3-Iodo-L-Tyrosine (Colon), no gene assigned.
- Dihydrotestosterone [luC] ⇌ Dihydrotestosterone [cytosol]. 5 Alpha Dihydrotesterone Transport (Colon), no gene assigned.
- 2-Oxoarginine [cytosol] ⇌ 2-Oxoarginine [luC]. Transport of 5-Guanidino-2-Oxopentanoic Acid, Extracellular (Colon), no gene assigned.
- 5(S)-Hydroperoxyeicosatetraenoic acid [cytosol] ⇌ 5(S)-Hydroperoxyeicosatetraenoic acid [luC]. Transport of 5(S)-HPETE, Diffusion (Colon), no gene assigned.
- 6beta-Hydroxytestosterone [cytosol] ⇌ 6beta-Hydroxytestosterone [luC]. Hydroxylated Testosterone Transport (Colon), no gene assigned.
- 7-Dehydrocholesterol [cytosol] ⇌ 7-Dehydrocholesterol [luC]. Transport of Cholesta-5, 7-Dien-3Beta-Ol, Diffusion (Colon), no gene assigned.
- Sodium [cytosol] + 7-Ketolithocholate [cytosol] ⇌ Sodium [luC] + 7-Ketolithocholate [luC]. Transport of 7-Ketolithocholate, Sodium Symport (Colon), encoded by SLC10A1.
- N-Acetylornithine [cytosol] ⇌ N-Acetylornithine [luC]. Diffusion of N(2)-Acetyl-L-Ornithine (Colon), no gene assigned.
- Adipic acid [cytosol] ⇌ Adipic acid [luC]. Transport of Adipic Acid, Diffusion (Colon), no gene assigned.
- Epinephrine [luC] ⇌ Epinephrine [cytosol]. Adrenaline (Epinephrine) Transport, Uniport (Colon), no gene assigned.
- Epinephrine [bpC] ⇌ Epinephrine [cytosol]. Adrenaline (Epinephrine) Transport, Uniport (Colon), no gene assigned.
- Adrenic acid [luC] ⇌ Adrenic acid [cytosol]. Fatty Acid Transport via Diffusion (Colon), no gene assigned.
- Adrenic acid [extracellular space] ⇌ Adrenic acid [cytosol]. Fatty Acid Transport via Diffusion, no gene assigned. MetaNetX MNXR95490.
- Sodium [cytosol] + Adrenic acid [cytosol] ⇌ Sodium [extracellular space] + Adrenic acid [extracellular space]. Fatty Acid Electroneutral Transport, encoded by SLC27A5 or SLC27A2. MetaNetX MNXR99455.
- Adrenic acid [bpC] ⇌ Adrenic acid [cytosol]. Fatty Acid Transport via Diffusion (Colon), no gene assigned.
- Aldosterone [cytosol] ⇌ Aldosterone [luC]. Aldosterone Transport (Colon), no gene assigned.
- S-Adenosylmethionine [cytosol] ⇌ S-Adenosylmethionine [luC]. S-Adenosyl-L-Methionine Reversible Transport, MitochondrialDiffusion of S-Adenosyl-L-MethionineTransport of S-Adenosyl-L-Methionine, Paracellular Transport (Colon), encoded by SLC25A26 or SLC25A26 or SLC25A26.
- Histamine + S-Adenosylmethionine → Hydrogen Ion + S-Adenosylhomocysteine + 1-Methylhistamine in the luC. S-Adenosyl-L-Methionine:Histamine N-Tele-Methyltransferase, Extracellular (Colon), encoded by HNMT.
- 1-Methylhistamine [cytosol] ⇌ 1-Methylhistamine [luC]. Facilitated Diffusion Through Uniport Oct1 into Extracellular Space (Colon), encoded by SLC22A3.
- Androsterone [luC] ⇌ Androsterone [cytosol]. Androsterone Transport (Colon), no gene assigned.
- Antipyrine [luC] ⇌ Antipyrine [cytosol]. Transport of Antipyrine (Colon), no gene assigned.
- Antipyrine [bpC] ⇌ Antipyrine [cytosol]. Transport of Antipyrine (Colon), no gene assigned.
- (+)-a-Pinene [luC] ⇌ (+)-a-Pinene [cytosol]. Transport of (+)-Alpha-Pinene (Colon), no gene assigned.
- (+)-a-Pinene [bpC] ⇌ (+)-a-Pinene [cytosol]. Transport of (+)-Alpha-Pinene (Colon), no gene assigned.
- Aquacobalamin [luC] → Aquacobalamin [cytosol]. Aquacob-(III)-Alamin Uptake (Colon), no gene assigned.
- D-Arginine [luC] ⇌ D-Arginine [cytosol]. Transport of D-Arginine, Extracellular (Colon), no gene assigned.
- D-Arginine [bpC] ⇌ D-Arginine [cytosol]. Transport of D-Arginine, Extracellular (Colon), no gene assigned.
- 5-HETE [cytosol] ⇌ 5-HETE [luC]. Transport of 5(S)-HETE, Diffusion (Colon), no gene assigned.
- Prostaglandin J2 [cytosol] ⇌ Prostaglandin J2 [luC]. Transport of Prostaglandin J2, Diffusion (Colon), no gene assigned.
- Picolinic acid [cytosol] ⇌ Picolinic acid [luC]. Assumed Passive Diffusion into Extracellular Space (Colon), no gene assigned.
- Anandamide [cytosol] ⇌ Anandamide [luC]. Transport of Anandamide, Diffusion (Colon), no gene assigned.
- "12,13-EpOME" [cytosol] ⇌ "12,13-EpOME" [luC]. Transport of 12 (13)-Epome, Diffusion (Colon), no gene assigned.
- B-Carotene [luC] ⇌ B-Carotene [cytosol]. Beta-Carotene Transport via Diffusion (Colon), no gene assigned.
- B-Carotene [bpC] ⇌ B-Carotene [cytosol]. Beta-Carotene Transport via Diffusion (Colon), no gene assigned.
- Erucic acid [cytosol] ⇌ Erucic acid [luC]. Ce2512Te (Colon), no gene assigned.
- "1,2-Dehydrosalsolinol" [cytosol] ⇌ "1,2-Dehydrosalsolinol" [luC]. Transport of 6, 7-Dihydroxy-1, 2, 3, 4-Tetrahydroisoquinoline (Colon), no gene assigned.
- Docosapentaenoic acid [luC] ⇌ Docosapentaenoic acid [cytosol]. Fatty Acid Transport via Diffusion (Colon), no gene assigned.
- Docosapentaenoic acid [bpC] ⇌ Docosapentaenoic acid [cytosol]. Fatty Acid Transport via Diffusion (Colon), no gene assigned.
- Cocaine [luC] ⇌ Cocaine [cytosol]. Transport of Cocaine (Colon), no gene assigned.
- Cocaine [bpC] ⇌ Cocaine [cytosol]. Transport of Cocaine (Colon), no gene assigned.
- Cortisone [cytosol] ⇌ Cortisone [luC]. Extracellular Transport of CortisoneIntracellular Transport of Cortisone (Colon), no gene assigned.
- Cortisol [luC] ⇌ Cortisol [cytosol]. Cortisol TransportCortisol Intracellular TransportCortisol Intracellular Transport (Colon), no gene assigned.
- Cortisol [bpC] ⇌ Cortisol [cytosol]. Cortisol TransportCortisol Intracellular TransportCortisol Intracellular Transport (Colon), no gene assigned.
- Docosahexaenoic acid [luC] ⇌ Docosahexaenoic acid [cytosol]. Fatty Acid Transport via Diffusion (Colon), no gene assigned.
- Sodium [cytosol] + Docosahexaenoic acid [cytosol] ⇌ Sodium [extracellular space] + Docosahexaenoic acid [extracellular space]. Fatty Acid Electroneutral Transport, encoded by SLC27A5 or SLC27A2. MetaNetX MNXR99456.
- Docosahexaenoic acid [extracellular space] ⇌ Docosahexaenoic acid [cytosol]. Fatty Acid Transport via Diffusion, no gene assigned. MetaNetX MNXR96919.
- Docosahexaenoic acid [bpC] ⇌ Docosahexaenoic acid [cytosol]. Fatty Acid Transport via Diffusion (Colon), no gene assigned.
- Hydrogen cyanide [luC] ⇌ Hydrogen cyanide [cytosol]. Transport of Cyanide via DiffusionTransport of Cyanide via Diffusion, Mitochondrial (Colon), no gene assigned.
- Hydrogen cyanide [bpC] ⇌ Hydrogen cyanide [cytosol]. Transport of Cyanide via DiffusionTransport of Cyanide via Diffusion, Mitochondrial (Colon), no gene assigned.
- "(4Z,7Z,10Z,13Z,16Z)-Docosa-4,7,10,13,16-Pentaenoic Acid" [luC] ⇌ "(4Z,7Z,10Z,13Z,16Z)-Docosa-4,7,10,13,16-Pentaenoic Acid" [cytosol]. Fatty Acid Transport via Diffusion (Colon), no gene assigned.
- "(4Z,7Z,10Z,13Z,16Z)-Docosa-4,7,10,13,16-Pentaenoic Acid" [bpC] ⇌ "(4Z,7Z,10Z,13Z,16Z)-Docosa-4,7,10,13,16-Pentaenoic Acid" [cytosol]. Fatty Acid Transport via Diffusion (Colon), no gene assigned.
- Sodium [cytosol] + "3a,7a-Dihydroxycoprostanic acid" [cytosol] ⇌ Sodium [luC] + "3a,7a-Dihydroxycoprostanic acid" [luC]. Lipid, Flip-Flop Intracellular TransportTransport of 3Alpha, 7Alpha-Dihydroxy-5Beta-Cholestanate, Sodium Symport (Colon), no gene assigned.
- "8,11,14-Eicosatrienoic acid" [luC] ⇌ "8,11,14-Eicosatrienoic acid" [cytosol]. Fatty Acid Transport via Diffusion (Colon), encoded by SLC27A5.
- "8,11,14-Eicosatrienoic acid" [bpC] ⇌ "8,11,14-Eicosatrienoic acid" [cytosol]. Fatty Acid Transport via Diffusion (Colon), encoded by SLC27A5.
- Dodecanedioic Acid [cytosol] ⇌ Dodecanedioic Acid [luC]. Transport of Dodecanedioic Acid by Diffusion (Colon), no gene assigned.
- Ebastine [luC] ⇌ Ebastine [cytosol]. Transport of Ebastine (Colon), no gene assigned.
- Ebastine [bpC] ⇌ Ebastine [cytosol]. Transport of Ebastine (Colon), no gene assigned.
- "Cis-8,11,14,17-Eicosatetraenoic acid" [luC] ⇌ "Cis-8,11,14,17-Eicosatetraenoic acid" [cytosol]. Transport of Omega-3-Arachidonic Acid (Diffusion) (Colon), no gene assigned.
- "Cis-8,11,14,17-Eicosatetraenoic acid" [bpC] ⇌ "Cis-8,11,14,17-Eicosatetraenoic acid" [cytosol]. Transport of Omega-3-Arachidonic Acid (Diffusion) (Colon), no gene assigned.
- Elaidic carnitine [cytosol] ⇌ Elaidic carnitine [luC]. Transport of Elaidic Carnitine by Diffusion (Colon), no gene assigned.
- "Fructose 1,6-bisphosphate" [cytosol] ⇌ "Fructose 1,6-bisphosphate" [luC]. Transport to Extracellular Space (Colon), no gene assigned.
- Fe2+ [luC] → Fe2+ [cytosol]. Transport of Iron (Fe2+)Transport of Iron (Fe2+), Mitochondrial (Colon), no gene assigned.
- Ganglioside GA1 (d18:1/12:0) [luC] → Ganglioside GA1 (d18:1/12:0) [compartment l]. Ganglioside Ga1 (Asialo Gm1) Endocytosis (Colon), no gene assigned.
- Galactosyl Glucosyl Ceramide [luC] → Galactosyl Glucosyl Ceramide [Golgi apparatus]. Lactosylceramide Endocytosis (Colon), no gene assigned.
- Gd1C [cytosol] ⇌ Gd1C [luC]. Transport of Gd1C (Colon), no gene assigned.
- Ganglioside GD3 (d18:1/12:0) [luC] → Ganglioside GD3 (d18:1/12:0) [Golgi apparatus]. Ganglioside Gd3 Endocytosis (Colon), no gene assigned.
- Ganglioside GD3 (d18:1/12:0) [luC] → Ganglioside GD3 (d18:1/12:0) [compartment l]. Ganglioside Gd3 EndocytosisTransport of Gd3, Lysosomal (Colon), no gene assigned.
- Glycyl-glycine [luC] → Glycyl-glycine [cytosol]. Transport of Glycyl-Glycine by the Apical Pept1 Amino Acid Transporters (Colon), encoded by SLC15A1.
- Ganglioside Gm1 [luC] → Ganglioside Gm1 [compartment l]. Ganglioside Gm1 Endocytosis (Colon), no gene assigned.
- Gq1B [cytosol] ⇌ Gq1B [luC]. Transport of Gq1B (Colon), no gene assigned.
- H2O [luC] ⇌ H2O [cytosol]. H2O Endoplasmic Reticulum TransportH2O Transport, Golgi ApparatusH2O Transport, LysosomalH2O Transport, MitochondrialH2O Transport, NuclearH2O Transport, PeroxisomalH2O Transport via Diffusion (Colon), no gene assigned.
- Hexacosanoic acid [luC] ⇌ Hexacosanoic acid [cytosol]. Fatty Acid Transport via Diffusion (Colon), no gene assigned.
- Hexacosanoic acid [bpC] ⇌ Hexacosanoic acid [cytosol]. Fatty Acid Transport via Diffusion (Colon), no gene assigned.
- Hexadecanediocacid [cytosol] ⇌ Hexadecanediocacid [luC]. Transport of Hexadecanediocacid by Diffusion (Colon), no gene assigned.
- Homocitrulline [cytosol] ⇌ Homocitrulline [luC]. Transport of Homocitrulline (Colon), no gene assigned.
- D-Glucosyl-N-Acylsphingosine [cytosol] ⇌ D-Glucosyl-N-Acylsphingosine [luC]. HMR_0770 (Colon), encoded by GLTP.
- Heptadecanoic acid [luC] ⇌ Heptadecanoic acid [cytosol]. Fatty Acid Transport via Diffusion (Colon), no gene assigned.
- Heptadecanoic acid [bpC] ⇌ Heptadecanoic acid [cytosol]. Fatty Acid Transport via Diffusion (Colon), no gene assigned.
- Hexanoyl-CoA [cytosol] ⇌ Hexanoyl-CoA [luC]. Transport of Hexanoate, Cytosol (Colon), no gene assigned.
- Keratan Sulfate Ii (Core 2-Linked) [Golgi apparatus] → Keratan Sulfate Ii (Core 2-Linked) [luC]. Keratan Sulfate Ii (Core2) Transport, Golgi to ExtracellularKeratan Sulfate Ii (Core 2) Transport, Extracellular to Lysosome (Colon), no gene assigned.
- Keratan Sulfate Ii (Core 4-Linked) [luC] → Keratan Sulfate Ii (Core 4-Linked) [compartment l]. Keratan Sulfate Ii (Core 4) Transport, Extracellular to Lysosome (Colon), no gene assigned.
- Tetracosanoic acid [luC] ⇌ Tetracosanoic acid [cytosol]. Fatty Acid Transport via Diffusion (Colon), encoded by SLC27A2.
- Sodium [cytosol] + Tetracosanoic acid [cytosol] ⇌ Sodium [extracellular space] + Tetracosanoic acid [extracellular space]. Fatty Acid Electroneutral Transport, encoded by SLC27A5 or SLC27A2. MetaNetX MNXR99457.
- Tetracosanoic acid [extracellular space] ⇌ Tetracosanoic acid [cytosol]. Fatty Acid Transport via Diffusion, encoded by SLC27A2. MetaNetX MNXR101065.
- Tetracosanoic acid [bpC] ⇌ Tetracosanoic acid [cytosol]. Fatty Acid Transport via Diffusion (Colon), encoded by SLC27A2.
- ATP [cytosol] + CoA [cytosol] + Tetracosanoic acid [extracellular space] → AMP [cytosol] + Pyrophosphate [cytosol] + Tetracosanoyl-CoA [cytosol]. Lignocerate Transport by FATP, encoded by SLC27A1 or SLC27A2.
- Linoleyl carnitine [cytosol] ⇌ Linoleyl carnitine [luC]. Transport of Linoleyl Carnitine, Diffusion (Colon), no gene assigned.
- L-Lysine [luC] → L-Lysine [cytosol]. Transport of L-Lysine via Diffusion (Colon), encoded by SLC7A1 or SLC7A2 or SLC38A4 or SLC7A3.
- Nicotinic acid mononucleotide [luC] ⇌ Nicotinic acid mononucleotide [cytosol]. Transport of Nicotinate D-Ribonucleotide (Colon), no gene assigned.
- Nicotinic acid mononucleotide [bpC] ⇌ Nicotinic acid mononucleotide [cytosol]. Transport of Nicotinate D-Ribonucleotide (Colon), no gene assigned.
- Norepinephrine [luC] ⇌ Norepinephrine [cytosol]. Transport of Norepinephrine via Uniport (Colon), encoded by SLC22A3 or SLC22A2 or SLC22A2 or SLC22A1.
- Norepinephrine [bpC] ⇌ Norepinephrine [cytosol]. Transport of Norepinephrine via Uniport (Colon), encoded by SLC22A3 or SLC22A2 or SLC22A2 or SLC22A1.
- Superoxide [cytosol] ⇌ Superoxide [luC]. Transport of peroxide Anion via Diffusion, ExtracellularTransport of peroxide Anion via Diffusion, MitochondrialTransport of peroxide Anion via Diffusion, NuclearTransport of peroxide Anion via Diffusion, Peroxisomal (Colon), no gene assigned.
- Caprylic acid [luC] ⇌ Caprylic acid [cytosol]. Octanoate Transport via Diffusion (Colon), no gene assigned.
- Phytanic acid [luC] ⇌ Phytanic acid [cytosol]. Fatty Acid Transport via Diffusion (Colon), no gene assigned.
- Phytanic acid [bpC] ⇌ Phytanic acid [cytosol]. Fatty Acid Transport via Diffusion (Colon), no gene assigned.
- 3 Sodium [luC] + Phosphate [luC] ⇌ Phosphate [cytosol] + 3 Sodium [cytosol]. Phosphate Transport In/Out via Three Na+ Symporter (Colon), encoded by SLC17A4 or SLC17A3 or SLC17A2 or SLC17A1 or SLC34A1 or SLC34A2.
- 1.5 Sodium [luC] + Phosphate [luC] ⇌ Phosphate [cytosol] + 1.5 Sodium [cytosol]. Phosphate Transport In/Out via Na+ Symporter (Colon), encoded by SLC20A1 or SLC20A2.
- Porphobilinogen [cytosol] ⇌ Porphobilinogen [luC]. Assumed Passive Diffusion into Extracellular Space (Colon), no gene assigned.
- Pentadecanoic acid [luC] ⇌ Pentadecanoic acid [cytosol]. Fatty Acid Transport via Diffusion (Colon), no gene assigned.
- Pentadecanoic acid [bpC] ⇌ Pentadecanoic acid [cytosol]. Fatty Acid Transport via Diffusion (Colon), no gene assigned.
- ATP [cytosol] + CoA [cytosol] + R Total [luC] → AMP [cytosol] + Pyrophosphate [cytosol] + R Total Coenzyme A [cytosol]. Uptake of Rtotal (Colon), encoded by SLC27A4.
- De-Fuc Form Of Pa6 (Wo Peptide Linkage) [luC] ⇌ De-Fuc Form Of Pa6 (Wo Peptide Linkage) [cytosol]. De-Fuc Form of Pa6 (W/O Peptide Linkage) Transport, Lysosome to ExtracellularTransport of De-Fuc Form of Pa6, Lysosomal (Colon), no gene assigned.
- De-Fuc Form Of Pa6 (Wo Peptide Linkage) [bpC] ⇌ De-Fuc Form Of Pa6 (Wo Peptide Linkage) [cytosol]. De-Fuc Form of Pa6 (W/O Peptide Linkage) Transport, Lysosome to ExtracellularTransport of De-Fuc Form of Pa6, Lysosomal (Colon), no gene assigned.
- Saccharopine [cytosol] ⇌ Saccharopine [luC]. Transport of L-Saccharopinate, Extracellular (Colon), no gene assigned.
- Sebacic acid [cytosol] ⇌ Sebacic acid [luC]. Transport of Sebacic Acid by Diffusion (Colon), no gene assigned.
- LysoSM(d18:1) [cytosol] ⇌ LysoSM(d18:1) [luC]. Sphingosylphosphorylcholine Transport (Diffusion) (Colon), no gene assigned.
- H2O [compartment l] + ATP [compartment l] + Sphingomyelin [luC] → Phosphate [compartment l] + Hydrogen Ion [compartment l] + Sphingomyelin [compartment l] + ADP [compartment l]. Endocytosis of Sphingomyelin (Colon), no gene assigned.
- Suberic acid [cytosol] ⇌ Suberic acid [luC]. Transport of Suberic Acid by Diffusion (Colon), no gene assigned.
- "6,9,12,15,18,21-Tetracosahexaenoic acid" [luC] ⇌ "6,9,12,15,18,21-Tetracosahexaenoic acid" [cytosol]. Fatty Acid Transport via Diffusion (Colon), no gene assigned.
- "6,9,12,15,18,21-Tetracosahexaenoic acid" [bpC] ⇌ "6,9,12,15,18,21-Tetracosahexaenoic acid" [cytosol]. Fatty Acid Transport via Diffusion (Colon), no gene assigned.
- "9Z,12Z,15Z,18Z,21Z-Tetracosapentaenoic Acid" [luC] ⇌ "9Z,12Z,15Z,18Z,21Z-Tetracosapentaenoic Acid" [cytosol]. Fatty Acid Transport via Diffusion (Colon), no gene assigned.
- "9Z,12Z,15Z,18Z,21Z-Tetracosapentaenoic Acid" [bpC] ⇌ "9Z,12Z,15Z,18Z,21Z-Tetracosapentaenoic Acid" [cytosol]. Fatty Acid Transport via Diffusion (Colon), no gene assigned.
- "6Z,9Z,12Z,15Z,18Z-Tetracosapentaenoic Acid" [luC] ⇌ "6Z,9Z,12Z,15Z,18Z-Tetracosapentaenoic Acid" [cytosol]. Fatty Acid Transport via Diffusion (Colon), no gene assigned.
- "6Z,9Z,12Z,15Z,18Z-Tetracosapentaenoic Acid" [bpC] ⇌ "6Z,9Z,12Z,15Z,18Z-Tetracosapentaenoic Acid" [cytosol]. Fatty Acid Transport via Diffusion (Colon), no gene assigned.
- "9Z,12Z,15Z,18Z-Tetracosatetraenoic Acid" [luC] ⇌ "9Z,12Z,15Z,18Z-Tetracosatetraenoic Acid" [cytosol]. Fatty Acid Transport via Diffusion (Colon), no gene assigned.
- "9Z,12Z,15Z,18Z-Tetracosatetraenoic Acid" [bpC] ⇌ "9Z,12Z,15Z,18Z-Tetracosatetraenoic Acid" [cytosol]. Fatty Acid Transport via Diffusion (Colon), no gene assigned.
- Sodium [cytosol] + "3a,7a,12a-Trihydroxy-5b-cholestanoic acid" [cytosol] ⇌ Sodium [luC] + "3a,7a,12a-Trihydroxy-5b-cholestanoic acid" [luC]. Lipid, Flip-Flop Intracellular TransportTransport of 3Alpha, 7Alpha, 12Alpha-Trihydroxy-5Beta-Cholestanoate, Sodium Symport (Colon), no gene assigned.
- H2O [cytosol] + Tetrahydrofolic acid [luC] ⇌ Tetrahydrofolic acid [cytosol] + H2O [luC]. Tetrahydrofolate Transport via Anion Antiport (Colon), encoded by SLC19A1 or SLC19A1.
- H2O [cytosol] + Tetrahydrofolic acid [bpC] ⇌ Tetrahydrofolic acid [cytosol] + H2O [bpC]. Tetrahydrofolate Transport via Anion Antiport, encoded by SLC19A1 or SLC19A1.
- "N6,N6,N6-Trimethyl-L-lysine" [cytosol] ⇌ "N6,N6,N6-Trimethyl-L-lysine" [luC]. Transport of N6, N6, N6-Trimethyl-L-Lysine, Diffusion (Colon), no gene assigned.
- Liothyronine [luC] ⇌ Liothyronine [cytosol]. T3 Transport via Facilitated Diffusion (Colon), encoded by SLC16A2.
- Liothyronine [bpC] ⇌ Liothyronine [cytosol]. T3 Transport via Facilitated Diffusion (Colon), encoded by SLC16A2.
- Testosterone [luC] ⇌ Testosterone [cytosol]. Testosterone TransportTestosterone Intracellular Transport (Colon), no gene assigned.
- Testosterone [bpC] ⇌ Testosterone [cytosol]. Testosterone TransportTestosterone Intracellular Transport (Colon), no gene assigned.
- Sodium [cytosol] + 7a-Hydroxy-cholestene-3-one [cytosol] ⇌ Sodium [luC] + 7a-Hydroxy-cholestene-3-one [luC]. Lipid, Flip-Flop Intracellular TransportTransport of 7Alpha-Hydroxycholest-4-En-3-One, Sodium Symport (Colon), no gene assigned.
- "1-Linoleoyl-Cholesterol, Cholesterol-Ester (18:2, Delta 9, 12)" [luC] ⇌ "1-Linoleoyl-Cholesterol, Cholesterol-Ester (18:2, Delta 9, 12)" [cytosol]. Transport of 1-Gamma-Linolenoyl-Cholesterol, Cholesterol-Ester (18:2, Delta 9, 12) (Colon), no gene assigned.
- "1-Linoleoyl-Cholesterol, Cholesterol-Ester (18:2, Delta 9, 12)" [bpC] ⇌ "1-Linoleoyl-Cholesterol, Cholesterol-Ester (18:2, Delta 9, 12)" [cytosol]. Transport of 1-Gamma-Linolenoyl-Cholesterol, Cholesterol-Ester (18:2, Delta 9, 12) (Colon), no gene assigned.
- "1-Timnodnoyl-Cholesterol, Cholesterol-Ester (20:5, Delta 5,8,11,14,17)" [luC] ⇌ "1-Timnodnoyl-Cholesterol, Cholesterol-Ester (20:5, Delta 5,8,11,14,17)" [cytosol]. Transport of 1-Timnodnoyl-Cholesterol, Cholesterol-Ester (20:5, Delta 5, 8, 11, 14, 17) (Colon), no gene assigned.
- "1-Timnodnoyl-Cholesterol, Cholesterol-Ester (20:5, Delta 5,8,11,14,17)" [bpC] ⇌ "1-Timnodnoyl-Cholesterol, Cholesterol-Ester (20:5, Delta 5,8,11,14,17)" [cytosol]. Transport of 1-Timnodnoyl-Cholesterol, Cholesterol-Ester (20:5, Delta 5, 8, 11, 14, 17) (Colon), no gene assigned.
- "Cholesteryl Docosahexanoate, Cholesterol-Ester (22:6, Delta 4,7,10,13,16,19)" [luC] ⇌ "Cholesteryl Docosahexanoate, Cholesterol-Ester (22:6, Delta 4,7,10,13,16,19)" [cytosol]. Transport of Cholesteryl Docosahexanoate, Cholesterol-Ester (22:6, Delta 4, 7, 10, 13, 16, 19) (Colon), no gene assigned.
- "Cholesteryl Docosahexanoate, Cholesterol-Ester (22:6, Delta 4,7,10,13,16,19)" [bpC] ⇌ "Cholesteryl Docosahexanoate, Cholesterol-Ester (22:6, Delta 4,7,10,13,16,19)" [cytosol]. Transport of Cholesteryl Docosahexanoate, Cholesterol-Ester (22:6, Delta 4, 7, 10, 13, 16, 19) (Colon), no gene assigned.
- FAD [luC] ⇌ FAD [cytosol]. Facilitated Diffusion (Colon), no gene assigned.
- Sodium [luC] + Acetic acid [luC] → Sodium [cytosol] + Acetic acid [cytosol]. Active Transport (Colon), no gene assigned.
- Hydrogen sulfide [cytosol] ⇌ Hydrogen sulfide [luC]. Free Diffusion (Colon), no gene assigned.
- Sodium [luC] + L-Glutamic acid [luC] → Sodium [cytosol] + L-Glutamic acid [cytosol]. Major Facilitator (Mfs) Tcdb:2.A.18.6.3 (Colon), encoded by SLC38A3.
- 2 Sodium [luC] + Chenodeoxycholic acid [luC] → 2 Sodium [cytosol] + Chenodeoxycholic acid [cytosol]. Glycoside-Pentoside-Hexuronide (Gph):Cation Symporter Tcdb:2.A.28.1.1 (Colon), encoded by SLC10A1.
- H2O [cytosol] + ATP [cytosol] + Chenodeoxycholic acid [cytosol] → Hydrogen Ion [cytosol] + ADP [cytosol] + Phosphate [cytosol] + Chenodeoxycholic acid [bpC]. ATP-Binding Cassette (ABC) Tcdb:3.A.1.208.2, encoded by ABCC2.
- 2 Sodium [luC] + Lithocholic acid glycine conjugate [luC] → 2 Sodium [cytosol] + Lithocholic acid glycine conjugate [cytosol]. Glycoside-Pentoside-Hexuronide (Gph):Cation Symporter Tcdb:2.A.28.1.1 (Colon), encoded by SLC10A1.
- Bilirubin [luC] → Bilirubin [cytosol]. Utilized Transport (Colon), no gene assigned.
- Sodium [bpC] + "3,5-Diiodo-L-tyrosine" [cytosol] ⇌ Sodium [cytosol] + "3,5-Diiodo-L-tyrosine" [bpC]. Transport of 3, 5-Diiodo-L-Tyrosine (Colon), no gene assigned.
- Sodium [bpC] + Iodotyrosine [cytosol] ⇌ Sodium [cytosol] + Iodotyrosine [bpC]. Transport of 3-Iodo-L-Tyrosine (Colon), no gene assigned.
- 3-Hydroxy-Glutarate [cytosol] → 3-Hydroxy-Glutarate [bpC]. Transport of 3-Hydroxy-Glutarate, Extracellular (Colon), no gene assigned.
- 5a-Dihydrotestosterone sulfate [cytosol] ⇌ 5a-Dihydrotestosterone sulfate [bpC]. Sulfonated Testosterone Transport (Colon), no gene assigned.
- 2-Oxoarginine [cytosol] ⇌ 2-Oxoarginine [bpC]. Transport of 5-Guanidino-2-Oxopentanoic Acid, Extracellular (Colon), no gene assigned.
- 5(S)-Hydroperoxyeicosatetraenoic acid [cytosol] ⇌ 5(S)-Hydroperoxyeicosatetraenoic acid [bpC]. Transport of 5(S)-HPETE, Diffusion (Colon), no gene assigned.
- 6beta-Hydroxytestosterone [cytosol] ⇌ 6beta-Hydroxytestosterone [bpC]. Hydroxylated Testosterone Transport (Colon), no gene assigned.
- 7-Dehydrocholesterol [cytosol] ⇌ 7-Dehydrocholesterol [bpC]. Transport of Cholesta-5, 7-Dien-3Beta-Ol, Diffusion (Colon), no gene assigned.
- N-Acetylornithine [cytosol] ⇌ N-Acetylornithine [bpC]. Diffusion of N(2)-Acetyl-L-Ornithine (Colon), no gene assigned.
- Adipic acid [cytosol] ⇌ Adipic acid [bpC]. Transport of Adipic Acid, Diffusion (Colon), no gene assigned.
- AICAR [bpC] ⇌ AICAR [cytosol]. Transport of 5-Amino-1- (5-Phospho-D-Ribosyl)Imidazole-4-Carboxamide (Colon), no gene assigned.
- Aldosterone [cytosol] ⇌ Aldosterone [bpC]. Aldosterone Transport (Colon), no gene assigned.
- Alpha-Pinene-oxide [bpC] ⇌ Alpha-Pinene-oxide [cytosol]. Transport of Alpha-Pinene Oxide (Colon), no gene assigned.
- 5-HETE [cytosol] ⇌ 5-HETE [bpC]. Transport of 5(S)-HETE, Diffusion (Colon), no gene assigned.
- Prostaglandin J2 [cytosol] ⇌ Prostaglandin J2 [bpC]. Transport of Prostaglandin J2, Diffusion (Colon), no gene assigned.
- Picolinic acid [cytosol] ⇌ Picolinic acid [bpC]. Assumed Passive Diffusion into Extracellular Space (Colon), no gene assigned.
- "12,13-EpOME" [cytosol] ⇌ "12,13-EpOME" [bpC]. Transport of 12 (13)-Epome, Diffusion (Colon), no gene assigned.
- N-Acetyl-L-Asparagine [cytosol] ⇌ N-Acetyl-L-Asparagine [bpC]. Transport of N-Acetyl-L-Asparagine (Colon), no gene assigned.
- Erucic acid [cytosol] ⇌ Erucic acid [bpC]. Ce2512Te (Colon), no gene assigned.
- Phosphorylcholine [bpC] ⇌ Phosphorylcholine [cytosol]. Transport of Choline Phosphate (Colon), no gene assigned.
- CO2 [bpC] ⇌ CO2 [cytosol]. CO2 Endoplasmic Reticular Transport via DiffusionCO2 Golgi TransportCO2 Transport (Diffusion), MitochondrialCO2 Peroxisomal TransportCO2 Transporter via Diffusion (Colon), no gene assigned.
- Cortisone [cytosol] ⇌ Cortisone [bpC]. Extracellular Transport of CortisoneIntracellular Transport of Cortisone (Colon), no gene assigned.
- Demethylated antipyrine [bpC] ⇌ Demethylated antipyrine [cytosol]. Transport of Demethylated Antipyrine (Colon), no gene assigned.
- Dodecanedioic Acid [cytosol] ⇌ Dodecanedioic Acid [bpC]. Transport of Dodecanedioic Acid by Diffusion (Colon), no gene assigned.
- Hydroxylated Ebastine [bpC] ⇌ Hydroxylated Ebastine [cytosol]. Transport of Hydroxylated Ebastine (Colon), no gene assigned.
- Ecgonine methyl ester [cytosol] ⇌ Ecgonine methyl ester [bpC]. Transport of Succinic Semialdehyde, Extracellular Space (Colon), no gene assigned.
- H2O [cytosol] + ATP [cytosol] + Estrone sulfate [bpC] → Hydrogen Ion [cytosol] + ADP [cytosol] + Phosphate [cytosol] + Estrone sulfate [cytosol]. Estrone-Sulphate Transport by ABCa8 (Colon), encoded by ABCA8.
- "Fructose 1,6-bisphosphate" [cytosol] ⇌ "Fructose 1,6-bisphosphate" [bpC]. Transport to Extracellular Space (Colon), no gene assigned.
- Gd1C [cytosol] ⇌ Gd1C [bpC]. Transport of Gd1C (Colon), no gene assigned.
- Gq1B [cytosol] ⇌ Gq1B [bpC]. Transport of Gq1B (Colon), no gene assigned.
- H2O [bpC] ⇌ H2O [cytosol]. H2O Endoplasmic Reticulum TransportH2O Transport, Golgi ApparatusH2O Transport, LysosomalH2O Transport, MitochondrialH2O Transport, NuclearH2O Transport, PeroxisomalH2O Transport via Diffusion (Colon), no gene assigned.
- Palmitic acid [bpC] ⇌ Palmitic acid [cytosol]. Fatty Acid Transport via Diffusion (Colon), encoded by SLC27A5.
- Sodium [cytosol] + Palmitic acid [cytosol] ⇌ Sodium [extracellular space] + Palmitic acid [extracellular space]. Fatty Acid Electroneutral Transport, encoded by SLC27A1 or SLC27A4 or SLC27A1 or SLC27A3. MetaNetX MNXR99450.
- Palmitic acid [extracellular space] ⇌ Palmitic acid [cytosol]. Fatty Acid Transport via Diffusion, encoded by SLC27A5.
- Sodium [cytosol] + Palmitic acid [cytosol] ⇌ Sodium [luC] + Palmitic acid [luC]. Fatty Acid Electroneutral Transport (Colon), encoded by SLC27A1 or SLC27A4 or SLC27A1 or SLC27A3.
- ATP [cytosol] + CoA [cytosol] + Palmitic acid [extracellular space] → AMP [cytosol] + Pyrophosphate [cytosol] + Palmityl-CoA [cytosol]. Transport of Hexadecanoate (EC 6.2.1.3), encoded by SLC27A4. MetaNetX MNXR102341.
- Hexadecanediocacid [cytosol] ⇌ Hexadecanediocacid [bpC]. Transport of Hexadecanediocacid by Diffusion (Colon), no gene assigned.
- Homocitrulline [cytosol] ⇌ Homocitrulline [bpC]. Transport of Homocitrulline (Colon), no gene assigned.
- D-Glucosyl-N-Acylsphingosine [cytosol] ⇌ D-Glucosyl-N-Acylsphingosine [bpC]. HMR_0770 (Colon), encoded by GLTP.
- D-Ornithine [cytosol] ⇌ D-Ornithine [bpC]. HMR_9180 (Colon), no gene assigned.
- Hexanoyl-CoA [cytosol] ⇌ Hexanoyl-CoA [bpC]. Transport of Hexanoate, Cytosol (Colon), no gene assigned.
- Alpha-Lactose [Golgi apparatus] → Alpha-Lactose [bpC]. Lactose Transport from Golgi to Extracellular (Via Vesicle) (Colon), no gene assigned.
- Linoleyl carnitine [cytosol] ⇌ Linoleyl carnitine [bpC]. Transport of Linoleyl Carnitine, Diffusion (Colon), no gene assigned.
- 3 Sodium [bpC] + Phosphate [bpC] ⇌ Phosphate [cytosol] + 3 Sodium [cytosol]. Phosphate Transport In/Out via Three Na+ Symporter (Colon), encoded by SLC17A4 or SLC17A3 or SLC17A2 or SLC17A1 or SLC34A1 or SLC34A2.
- Sebacic acid [cytosol] ⇌ Sebacic acid [bpC]. Transport of Sebacic Acid by Diffusion (Colon), no gene assigned.
- O-Octadecanoyl-R-Carnitine [bpC] ⇌ O-Octadecanoyl-R-Carnitine [cytosol]. Transport of O-Octadecanoyl-R-Carnitine (Colon), no gene assigned.
- Sodium [cytosol] + O-Octadecanoyl-R-Carnitine [cytosol] → Sodium [extracellular space] + O-Octadecanoyl-R-Carnitine [extracellular space]. Transport of O-Octadecanoyl-R-Carnitine, encoded by SLC22A5.
- O-Octadecanoyl-R-Carnitine [extracellular space] ⇌ O-Octadecanoyl-R-Carnitine [cytosol]. Transport of O-Octadecanoyl-R-Carnitine, no gene assigned.
- Suberic acid [cytosol] ⇌ Suberic acid [bpC]. Transport of Suberic Acid by Diffusion (Colon), no gene assigned.
- Sodium [cytosol] + "3a,7a,12a-Trihydroxy-5b-cholestanoic acid" [cytosol] ⇌ Sodium [bpC] + "3a,7a,12a-Trihydroxy-5b-cholestanoic acid" [bpC]. Lipid, Flip-Flop Intracellular TransportTransport of 3Alpha, 7Alpha, 12Alpha-Trihydroxy-5Beta-Cholestanoate, Sodium Symport (Colon), no gene assigned.
- "N6,N6,N6-Trimethyl-L-lysine" [cytosol] ⇌ "N6,N6,N6-Trimethyl-L-lysine" [bpC]. Transport of N6, N6, N6-Trimethyl-L-Lysine, Diffusion (Colon), no gene assigned.
- Sodium [cytosol] + "3 alpha,7 alpha,26-Trihydroxy-5beta-cholestane" [cytosol] ⇌ Sodium [bpC] + "3 alpha,7 alpha,26-Trihydroxy-5beta-cholestane" [bpC]. Transport of 5Beta-Cholestane-3Alpha, 7Alpha, 26-Triol, Sodium Symport (Colon), encoded by SLC10A1.
- FAD [bpC] ⇌ FAD [cytosol]. Facilitated Diffusion (Colon), no gene assigned.
- Leukotriene C4 [bpC] ⇌ Leukotriene C4 [cytosol]. Organic Anion Transporter 5 Utilized Transport (Colon), encoded by SLC22A10.
- Adipic acid [luLI] → Adipic acid [luC]. Exchange of Adipic Acid (Colon), no gene assigned.
- Cytidine monophosphate N-acetylneuraminic acid [luLI] → Cytidine monophosphate N-acetylneuraminic acid [luC]. Exchange of CMP-N-Acetyl-Beta-Neuraminate (Colon), no gene assigned.
- Secalciferol [cytosol] → Secalciferol [extracellular space]. "24, 25-Dihydroxyvitamin D3 Transport from Cytoplasm", no gene assigned. MetaNetX MNXR94734.
- 5a-Dihydrotestosterone sulfate [cytosol] ⇌ 5a-Dihydrotestosterone sulfate [extracellular space]. Sulfonated Testosterone Transport, no gene assigned. MetaNetX MNXR95059.
- 6beta-Hydroxytestosterone [cytosol] ⇌ 6beta-Hydroxytestosterone [extracellular space]. Hydroxylated Testosterone Transport, no gene assigned. MetaNetX MNXR95098.
- Aldosterone [cytosol] ⇌ Aldosterone [extracellular space]. Aldosterone Transport, no gene assigned. MetaNetX MNXR95763.
- Alpha-Pinene-oxide [extracellular space] ⇌ Alpha-Pinene-oxide [cytosol]. Transport of Alpha-Pinene Oxide, no gene assigned. MetaNetX MNXR95884.
- Alpha-Pinene-oxide [bpL] ⇌ Alpha-Pinene-oxide [cytosol]. Transport of Alpha-Pinene Oxide (Liver), no gene assigned.
- B-Carotene [extracellular space] ⇌ B-Carotene [cytosol]. Beta-Carotene Transport via Diffusion, no gene assigned. MetaNetX MNXR96450.
- B-Carotene [bpL] ⇌ B-Carotene [cytosol]. Beta-Carotene Transport via Diffusion (Liver), no gene assigned.
- Docosapentaenoic acid [extracellular space] ⇌ Docosapentaenoic acid [cytosol]. Fatty Acid Transport via Diffusion, no gene assigned. MetaNetX MNXR96773.
- Docosapentaenoic acid [bpL] ⇌ Docosapentaenoic acid [cytosol]. Fatty Acid Transport via Diffusion (Liver), no gene assigned.
- Cortisol [extracellular space] ⇌ Cortisol [cytosol]. Cortisol Transport, no gene assigned. MetaNetX MNXR96917.
- Cortisol [bpL] ⇌ Cortisol [cytosol]. Cortisol TransportCortisol Intracellular TransportCortisol Intracellular Transport (Liver), no gene assigned.
- Hydrogen cyanide [extracellular space] ⇌ Hydrogen cyanide [cytosol]. Transport of Cyanide via Diffusion, no gene assigned. MetaNetX MNXR96957.
- Hydrogen cyanide [bpL] ⇌ Hydrogen cyanide [cytosol]. Transport of Cyanide via DiffusionTransport of Cyanide via Diffusion, Mitochondrial (Liver), no gene assigned.
- "(4Z,7Z,10Z,13Z,16Z)-Docosa-4,7,10,13,16-Pentaenoic Acid" [extracellular space] ⇌ "(4Z,7Z,10Z,13Z,16Z)-Docosa-4,7,10,13,16-Pentaenoic Acid" [cytosol]. Fatty Acid Transport via Diffusion, no gene assigned. MetaNetX MNXR97198.
- "(4Z,7Z,10Z,13Z,16Z)-Docosa-4,7,10,13,16-Pentaenoic Acid" [bpL] ⇌ "(4Z,7Z,10Z,13Z,16Z)-Docosa-4,7,10,13,16-Pentaenoic Acid" [cytosol]. Fatty Acid Transport via Diffusion (Liver), no gene assigned.
- Demethylated antipyrine [extracellular space] ⇌ Demethylated antipyrine [cytosol]. Transport of Demethylated Antipyrine, no gene assigned. MetaNetX MNXR97510.